Reactions with no subsystem in Porphyromonas gingivalis (strain ATCC BAA-308 / W83) (part 3 of 4)
Subsystem of Path2Models BMID000000141552, a genome-scale metabolic model of Porphyromonas gingivalis (strain ATCC BAA-308 / W83). It holds 549 reactions and 259 genes.

284. MNXR64079_i, EC 1.1.1.100
   H(+) + a cis,cis-delta17,29-3-oxo-C48:2-[acp] + NADPH ⇌ a cis,cis-delta17,29-3-hydroxyC48:2-[acp] + NADP(+)  (intracellular)
   Genes: MetaCyc_GHX8_1120_MONOMER

285. MNXR64021_i, EC 1.1.1.100
   H(+) + a cis-delta11-3-oxo-C30:1-[acp] + NADPH ⇌ a cis-delta11-3-hydroxyC30:1-[acp] + NADP(+)  (intracellular)
   Genes: MetaCyc_GHX8_1120_MONOMER

286. MNXR23882_i, EC 1.1.1.100
   H(+) + NADPH + a 3-oxo-palmitoyl-[acp] ⇌ an (R)-3-hydroxypalmitoyl-[acp] + NADP(+)  (intracellular)
   Genes: MetaCyc_GHX8_1120_MONOMER

287. MNXR20008_i, EC 4.2.1.59
   H2O + a trans hexadecenoyl-[acp] ⇌ an (R)-3-hydroxypalmitoyl-[acp]  (intracellular)

288. MNXR64031_i, EC 1.1.1.100
   H(+) + a cis,cis-delta13,25-3-oxo-C44:2-[acp] + NADPH ⇌ a cis,cis-delta13,25-3-hydroxyC44:2-[acp] + NADP(+)  (intracellular)
   Genes: MetaCyc_GHX8_1120_MONOMER

289. MNXR23892_i, EC 1.1.1.100
   H(+) + a 3-oxo-cis-vaccenoyl-[acp] + NADPH ⇌ a (R)-3-hydroxy-cis-vaccenoyl-[acp] + NADP(+)  (intracellular)
   Genes: MetaCyc_GHX8_1120_MONOMER

290. MNXR23893_i, EC 4.2.1.59
   a (R)-3-hydroxy-cis-vaccenoyl-[acp] ⇌ a cis-vaccen-2-enoyl-[acp] + H2O  (intracellular)

291. MNXR20965_i, EC 1.1.1.100
   H(+) + a 3-oxo-cis-Δ7-tetradecenoyl-[acp] + NADPH ⇌ a 3R-hydroxy cis Δ7-tetradecenoyl-[acp] + NADP(+)  (intracellular)
   Genes: MetaCyc_GHX8_1120_MONOMER

292. MNXR20966_i, EC 4.2.1.59
   a 3R-hydroxy cis Δ7-tetradecenoyl-[acp] ⇌ a trans-Δ3-cis-Δ7-tetradecenoyl-[acp] + H2O  (intracellular)

293. MNXR64091_i, EC 1.1.1.100
   H(+) + a cis,cis-delta19,31-3-oxo-C50:2-[acp] + NADPH ⇌ a cis,cis-delta19,31-3-hydroxyC50:2-[acp] + NADP(+)  (intracellular)
   Genes: MetaCyc_GHX8_1120_MONOMER

294. MNXR64085_i, EC 1.1.1.100
   H(+) + a cis,cis-delta11,29-3-oxo-C48:2-[acp] + NADPH ⇌ a cis,cis-delta11,29-3-hydroxy C48:2-[acp] + NADP(+)  (intracellular)
   Genes: MetaCyc_GHX8_1120_MONOMER

295. MNXR64074_i, EC 1.1.1.100
   H(+) + a cis,cis-delta21,39-3-oxo-C58:2-[acp] + NADPH ⇌ a cis,cis-delta21,39-3-hydroxyC58:2-[acp] + NADP(+)  (intracellular)
   Genes: MetaCyc_GHX8_1120_MONOMER

296. MNXR64040_i, EC 1.1.1.100
   H(+) + a cis,cis-delta7,19-3-oxo-C38:2-[acp] + NADPH ⇌ a cis,cis-delta7,19-3-hydroxyC38:2-[acp] + NADP(+)  (intracellular)
   Genes: MetaCyc_GHX8_1120_MONOMER

297. MNXR21510_i, EC 1.1.1.100
   H(+) + a 3-oxo-pimelyl-[acp] methyl ester + NADPH ⇌ a 3R-hydroxypimelyl-[acp] methyl ester + NADP(+)  (intracellular)
   Genes: MetaCyc_GHX8_1120_MONOMER

298. MNXR21511_i, EC 4.2.1.59
   a 3R-hydroxypimelyl-[acp] methyl ester ⇌ an enoylpimelyl-[acp] methyl ester + H2O  (intracellular)

299. MNXR19616_i, EC 1.1.1.100
   H(+) + NADPH + a 3-oxoacyl-[acp] ⇌ NADP(+) + a (3R)-3-hydroxyacyl-[acyl-carrier protein]  (intracellular)
   Genes: MetaCyc_GHX8_1120_MONOMER

300. MNXR19611_i, EC 4.2.1.59
   H2O + a trans-2-enoyl-[acyl-carrier protein] ⇌ a (3R)-3-hydroxyacyl-[acyl-carrier protein]  (intracellular)

301. MNXR64024_i, EC 1.1.1.100
   H(+) + a cis,cis-delta5,23-3-oxo-C42:2-[acp] + NADPH ⇌ a cis,cis-delta5,23-3-hydroxyC42:2-[acp] + NADP(+)  (intracellular)
   Genes: MetaCyc_GHX8_1120_MONOMER

302. MNXR64017_i, EC 1.1.1.100
   H(+) + a cis,cis-delta15,33-3-oxo-C52:2-[acp] + NADPH ⇌ a cis,cis-delta15,33-3-hydroxy C52:2-[acp] + NADP(+)  (intracellular)
   Genes: MetaCyc_GHX8_1120_MONOMER

303. MNXR64080_i, EC 1.1.1.100
   H(+) + a cis-delta5-3-oxo-C24:1-[acp] + NADPH ⇌ a cis-delta5-3-hydroxyC24:1-[acp] + NADP(+)  (intracellular)

304. MNXR64056_i, EC 1.1.1.100
   H(+) + a cis,cis-delta7,25-3-oxo-C44:2-[acp] + NADPH ⇌ a cis,cis-delta7,25-3-hydroxyC44:2-[acp] + NADP(+)  (intracellular)
   Genes: MetaCyc_GHX8_1120_MONOMER

305. MNXR62742_i, EC 1.1.1.100
   H(+) + NADPH + a 3-oxo-docosapentaenoyl [acp] ⇌ NADP(+) + 3R-hydroxy-docosapentaenoyl [acp]  (intracellular)

306. Ferredoxin:NADP+ oxidoreductase (MNXR2293_i), EC 1.18.1.2
   H(+) + 2 reduced ferredoxin + NADP(+) ⇌ 2 oxidized ferredoxin + NADPH  (intracellular)
   Genes: MetaCyc_GHX8_1832_MONOMER

307. plastocyanin:ferredoxin oxidoreductase (light-dependent) (MNXR61180_i), EC 1.97.1.12
   reduced ferredoxin + an oxidized plastocyanin ⇌ oxidized ferredoxin + hnu + a reduced plastocyanin  (intracellular)

308. MNXR26753_i, EC 1.10.3.9
   2 plastoquinol-9 + dioxygen ⇌ 2 plastoquinone-9 + 2 H2O + 4 hnu  (intracellular)

309. Plastoquinol:oxidized-plastocyanin oxidoreductase (MNXR60778_i), EC 1.10.9.1, 1.10.99.1
   2 H(+) + plastoquinol-9 + 2 an oxidized plastocyanin ⇌ 4 H(+) + plastoquinone-9 + 2 a reduced plastocyanin  (intracellular)

310. 3-(indol-3-yl)pyruvate:ferredoxin oxidoreductase (decarboxylating,CoA-indole-acetylating) (MNXR8401_i), EC 1.2.7.8
   CO(2) + reduced ferredoxin + indol-3-ylacetyl-CoA(4-) ⇌ CoA + oxidized ferredoxin + 3-(indol-3-yl)pyruvate  (intracellular)
   Genes: MetaCyc_GHX8_616_MONOMER or MetaCyc_GHX8_615_MONOMER

311. MNXR20969_i, EC 1.1.1.100
   H(+) + a 3-oxo-cis-Δ9-hexadecenoyl-[acp] + NADPH ⇌ a 3R-hydroxy cis Δ9-hexadecenoyl-[acp] + NADP(+)  (intracellular)

312. MNXR20970_i, EC 4.2.1.59
   a 3R-hydroxy cis Δ9-hexadecenoyl-[acp] ⇌ a trans-Δ3-cis-Δ9-hexadecenoyl-[acp] + H2O  (intracellular)

313. MNXR23864_i, EC 1.1.1.100
   H(+) + NADPH + a 3-oxo-hexanoyl-[acp] ⇌ an (R)-3-hydroxyhexanoyl-[acp] + NADP(+)  (intracellular)

314. MNXR23865_i, EC 4.2.1.59
   H2O + a trans hex-2-enoyl-[acp] ⇌ an (R)-3-hydroxyhexanoyl-[acp]  (intracellular)

315. MNXR62733_i, EC 1.1.1.100
   H(+) + NADPH + 3-oxo-eicosatrienoyl-CoA ⇌ NADP(+) + 3-hydroxy-eicosatrienoyl-CoA  (intracellular)
   Genes: MetaCyc_GHX8_1120_MONOMER

316. MNXR23861_i, EC 1.1.1.100
   H(+) + NADPH + an acetoacetyl-[acp] ⇌ NADP(+) + a (R)-3-hydroxybutanoyl-[acp]  (intracellular)
   Genes: MetaCyc_GHX8_1120_MONOMER

317. MNXR20006_i, EC 4.2.1.59
   H2O + a crotonyl-[acp] ⇌ a (R)-3-hydroxybutanoyl-[acp]  (intracellular)

318. MNXR62989_i, EC 1.1.1.100
   H(+) + NADPH + 3-oxo-docosapentaenoyl-CoA ⇌ NADP(+) + 3-hydroxy-docosapentaenoyl-CoA  (intracellular)
   Genes: MetaCyc_GHX8_1120_MONOMER

319. MNXR5632_i, EC 1.1.1.-, 1.1.1.42
   H(+) + oxalatosuccinate(3-) + NADPH ⇌ D-threo-isocitrate(3-) + NADP(+)  (intracellular)

320. MNXR444_i, EC 4.2.1.3
   H2O + cis-aconitate(3-) ⇌ D-threo-isocitrate(3-)  (intracellular)

321. 3-succinoylsemialdehyde-pyridine dehydrogenase (MNXR61357_i), EC 1.2.1.83
   2 H(+) + NADPH + 4-oxo-4-(pyridin-3-yl)butanoate ⇌ 4-oxo-4-(pyridin-3-yl)butanal + H2O + NADP(+)  (intracellular)

322. pesudooxynicotine oxidase (MNXR61355_i), EC 1.4.3.24
   H2O + dioxygen + pseudooxynicotine ⇌ 4-oxo-4-(pyridin-3-yl)butanal + hydrogen peroxide + methylammonium  (intracellular)

323. MNXR37828_i, EC 1.14.13.-
   3 H(+) + NADP(+) + divinyl protochlorophyllide a ⇌ NADPH + 131-oxo-magnesium-protoporphyrin IX 13-monomethyl ester  (intracellular)

324. MNXR37827_i, EC 1.14.13.-
   3 H(+) + NADP(+) + 131-oxo-magnesium-protoporphyrin IX 13-monomethyl ester ⇌ NADPH + 131-hydroxy-magnesium-protoporphyrin IX 13-monomethyl ester  (intracellular)

325. MNXR52397_i, EC 1.14.13.-
   H2O + NADPH + magnesium-protoporphyrin IX 13-monomethyl ester ⇌ 3 H(+) + NADP(+) + 131-hydroxy-magnesium-protoporphyrin IX 13-monomethyl ester  (intracellular)

326. RXN-13824
   precorrin-6B + S-adenosyl-L-methionine ⇌ precorrin-7: C44H52N4O14 + S-adenosyl-L-homocysteine + CO(2) + 3 H(+)  (intracellular)
   Genes: MetaCyc_GHX8_197_MONOMER

327. MNXR9218_i, EC 2.1.1.195
   2 H(+) + S-adenosyl-L-homocysteine + cobalt-precorrin-6A ⇌ S-adenosyl-L-methionine + cobalt-precorrin-5B  (intracellular)
   Genes: MetaCyc_GHX8_195_MONOMER

328. MNXR9226_i, EC 3.7.1.12
   H2O + cobalt-precorrin-5A ⇌ H(+) + cobalt-precorrin-5B + acetaldehyde  (intracellular)
   Genes: MetaCyc_GHX8_196_MONOMER

329. fluoroacetaldehyde:L-threonine aldehydetransferase (MNXR8202_i), EC 2.2.1.8
   4-fluoro-L-threonine zwitterion + acetaldehyde ⇌ L-threonine zwitterion + fluoroacetaldehyde  (intracellular)

330. MNXR21689_i
   fluoroacetaldehyde + glycerone phosphate ⇌ 5-fluoro-5-deoxy-d-ribulose-1-phosphate  (intracellular)

331. MNXR21688_i, EC 5.3.1.-
   5-fluoro-5-deoxy-D-ribose-1-phosphate ⇌ 5-fluoro-5-deoxy-d-ribulose-1-phosphate  (intracellular)

332. MNXR37816_i, EC 2.1.1.131
   H(+) + S-adenosyl-L-methionine + cobalt-precorrin-3 ⇌ S-adenosyl-L-homocysteine + cobalt-precorrin-4  (intracellular)
   Genes: MetaCyc_GHX8_198_MONOMER

333. MNXR37817_i, EC 2.1.1.133
   S-adenosyl-L-homocysteine + cobalt-precorrin-5A ⇌ S-adenosyl-L-methionine + cobalt-precorrin-4  (intracellular)
   Genes: MetaCyc_GHX8_196_MONOMER or MetaCyc_GHX8_198_MONOMER

334. MNXR37815_i, EC 2.1.1.151
   H(+) + S-adenosyl-L-homocysteine + cobalt-precorrin-3 ⇌ S-adenosyl-L-methionine + cobalt-precorrin-2  (intracellular)
   Genes: MetaCyc_GHX8_432_MONOMER

335. MNXR63613_i, EC 4.99.1.3
   4 H(+) + cobalt-precorrin-2 ⇌ precorrin-2(7-) + Co(2+)  (intracellular)
   Genes: MetaCyc_GHX8_611_MONOMER

336. MNXR36765_i, EC 2.1.1.131
   2 H(+) + precorrin-4(8-) + S-adenosyl-L-homocysteine ⇌ S-adenosyl-L-methionine + precorrin-3B  (intracellular)
   Genes: MetaCyc_GHX8_198_MONOMER

337. RXN-13826
   precorrin-7: C44H52N4O14 + S-adenosyl-L-methionine ⇌ precorrin-8X(7-) + S-adenosyl-L-homocysteine + 2 H(+)  (intracellular)
   Genes: MetaCyc_GHX8_197_MONOMER

338. MNXR57541_i, EC 2.1.1.221
   H(+) + S-adenosyl-L-homocysteine + N1-methylguanine9 in tRNA ⇌ guanine9 in tRNA + S-adenosyl-L-methionine  (intracellular)
   Genes: MetaCyc_GHX8_1833_MONOMER

339. MNXR57540_i, EC 2.1.1.228
   H(+) + S-adenosyl-L-homocysteine + N1-methylguanine37 in tRNA ⇌ guanine37 in tRNA + S-adenosyl-L-methionine  (intracellular)
   Genes: MetaCyc_GHX8_1833_MONOMER

340. MNXR24845_i, EC 2.1.1.33
   S-adenosyl-L-homocysteine + N7-methylguanine46 in tRNA ⇌ guanine46 in tRNA + S-adenosyl-L-methionine  (intracellular)
   Genes: MetaCyc_GHX8_871_MONOMER

341. MNXR24116_i
   H(+) + S-adenosyl-L-homocysteine + a [protein]-N5-methyl-L-glutamine ⇌ S-adenosyl-L-methionine + a [protein]-L-glutamine  (intracellular)
   Genes: MetaCyc_GHX8_148_MONOMER

342. MNXR24120_i, EC 2.4.99.17
   2 H(+) + an epoxyqueuosine34 in tRNA + adenine + L-methionine zwitterion ⇌ a 7-aminomethyl-7-deazaguanosine34 in tRNA + S-adenosyl-L-methionine  (intracellular)
   Genes: MetaCyc_GHX8_879_MONOMER or MetaCyc_GHX8_1389_MONOMER

343. MNXR63854_i, EC 2.4.2.29
   7-ammoniomethyl-7-deazaguanine + a guanine34 in tRNA ⇌ a 7-aminomethyl-7-deazaguanosine34 in tRNA + guanine  (intracellular)
   Genes: MetaCyc_GHX8_452_MONOMER

344. MNXR24172_i, EC 3.2.2.1
   H2O + guanosine ⇌ aldehydo-D-ribose + guanine  (intracellular)

345. MNXR24255_i
   beta-D-ribose ⇌ aldehydo-D-ribose  (intracellular)

346. MNXR5507_i, EC 3.2.2.-
   H2O + cytidine ⇌ aldehydo-D-ribose + cytosine  (intracellular)

347. MNXR6175_i, EC 3.2.2.3
   H2O + uridine ⇌ uracil + aldehydo-D-ribose  (intracellular)

348. MNXR24137_i, EC 3.2.2.27
   uracil + an AP(apurinic or apyrimidinic) site created by glycosylic bond cleavage ⇌ a DNA with uracil  (intracellular)
   Genes: MetaCyc_GHX8_220_MONOMER

349. MNXR64034_i, EC 2.3.1.41
   a cis-delta11-C30:1-[acp] + a malonyl-[acp] ⇌ a cis-delta13-3-oxo-C32:1-[acp] + CO(2) + holo-[acyl-carrier protein]  (intracellular)
   Genes: MetaCyc_GHX8_1934_MONOMER

350. MNXR38007_i, EC 2.3.1.51
   1-palmitoyl-sn-glycerol 3-phosphate + a palmitoyl-[acp] ⇌ dipalmitoyl phosphatidate + holo-[acyl-carrier protein]  (intracellular)

351. MNXR64047_i, EC 2.3.1.41
   a cis-delta13-C32:1-[acp] + a malonyl-[acp] ⇌ a cis-delta15-3-oxo-C34:1-[acp] + CO(2) + holo-[acyl-carrier protein]  (intracellular)
   Genes: MetaCyc_GHX8_1934_MONOMER

352. MNXR64038_i, EC 2.3.1.41
   a cis-docos-3-enoyl-[acp] + a malonyl-[acp] ⇌ a cis-delta5-3-oxo-C24:1-[acp] + CO(2) + holo-[acyl-carrier protein]  (intracellular)
   Genes: MetaCyc_GHX8_1934_MONOMER

353. MNXR47463_i, EC 2.3.1.41
   CO(2) + an acetoacetyl-[acp] + holo-[acyl-carrier protein] ⇌ acetyl-[acyl-carrier protein] + a malonyl-[acp]  (intracellular)
   Genes: MetaCyc_GHX8_1591_MONOMER

354. MNXR62017_i, EC 2.3.1.39
   H(+) + holo-[acyl-carrier protein] + malonyl-CoA ⇌ CoA + a malonyl-[acp]  (intracellular)
   Genes: MetaCyc_GHX8_131_MONOMER

355. MNXR63793_i, EC 2.3.1.41
   H(+) + a hexanoyl-[acp] + malonyl-CoA ⇌ CoA + CO(2) + a 3-oxo-octanoyl-[acp]  (intracellular)
   Genes: MetaCyc_GHX8_1934_MONOMER

356. MNXR62640_i, EC 2.5.1.3
   2 H(+) + 2-Methyl-4-amino-5-hydroxymethylpyrimidine diphosphate + 2-(2-carboxy-4-methylthiazol-5-yl)ethyl phosphate ⇌ diphosphate(3-) + CO(2) + thiamine(1+) monophosphate(2-)  (intracellular)
   Genes: MetaCyc_GHX8_1907_MONOMER

357. MNXR62031_i, EC 4.1.1.41
   H(+) + (S)-methylmalonyl-CoA ⇌ CO(2) + propanoyl-CoA  (intracellular)
   Genes: MetaCyc_GHX8_1450_MONOMER or MetaCyc_GHX8_1451_MONOMER or MetaCyc_GHX8_1454_MONOMER

358. MNXR63862_i, EC 4.1.1.41
   H(+) + (R)-methylmalonyl-CoA ⇌ CO(2) + propanoyl-CoA  (intracellular)
   Genes: MetaCyc_GHX8_1450_MONOMER or MetaCyc_GHX8_1451_MONOMER or MetaCyc_GHX8_1454_MONOMER

359. MNXR62641_i, EC 2.5.1.3
   2 H(+) + 2-Methyl-4-amino-5-hydroxymethylpyrimidine diphosphate + (R,Z)- 2-(2-carboxy-4-methylthiazol-5(2H)-ylidene)ethyl phosphate ⇌ diphosphate(3-) + CO(2) + thiamine(1+) monophosphate(2-)  (intracellular)
   Genes: MetaCyc_GHX8_1907_MONOMER

360. R03758 (MNXR731_i), EC 1.1.1.103
   2 H(+) + L-2-amino-3-oxobutanoate ⇌ ammonioacetone + CO(2)  (intracellular)

361. MNXR61858_i, EC 6.2.1.3
   diphosphate(3-) + AMP + a 2,3,4-saturated fatty acyl CoA ⇌ CoA + ATP + a 2,3,4-saturated fatty acid  (intracellular)
   Genes: MetaCyc_GHX8_1043_MONOMER or MetaCyc_GHX8_1655_MONOMER

362. MNXR24017_i, EC 2.7.7.73
   diphosphate(3-) + a carboxy-adenylated-[ThiS sulfur-carrier protein] ⇌ a ThiS sulfur-carrier protein + ATP  (intracellular)

363. MNXR24802_i, EC 2.8.1.10
   2-iminoacetate + 1-deoxy-D-xylulose 5-phosphate(2-) + a thiocarboxy-adenylated-[ThiS-Protein] ⇌ a ThiS sulfur-carrier protein + 2 H2O + (R,Z)- 2-(2-carboxy-4-methylthiazol-5(2H)-ylidene)ethyl phosphate  (intracellular)
   Genes: MetaCyc_GHX8_1906_MONOMER

364. MNXR20176_i, EC 6.3.4.15
   a biotinylated [BCCP monomer] + diphosphate(3-) + AMP ⇌ a [biotin-carboxyl-carrier protein monomer] + ATP + biotin  (intracellular)
   Genes: MetaCyc_GHX8_1444_MONOMER

365. MNXR55232_i
   2-Amino-4-hydroxy-6-hydroxymethyl-7,8-dihydropteridine diphosphate + 4-(β-D-ribofuranosyl)aminobenzene-5'-phosphate ⇌ 2 H(+) + diphosphate(3-) + 7,8-H2pterin-6-yl-methyl-4-(β-D-ribofuranosyl)aminobenzene 5'-phosphate  (intracellular)
   Genes: MetaCyc_GHX8_1432_MONOMER

366. MNXR63932_i, EC 2.7.7.41
   H(+) + a 1,2-diacylglycerol-3-phosphate + CTP(3-) ⇌ diphosphate(3-) + a CDP-2,3,4-saturated-diacylglycerol  (intracellular)
   Genes: MetaCyc_GHX8_43_MONOMER

367. MNXR62071_i, EC 2.7.7.19
   ATP + messenger RNA ⇌ diphosphate(3-) + messenger RNA  (intracellular)
   Genes: MetaCyc_GHX8_733_MONOMER

368. MNXR14612_i, EC 2.7.7.48, 2.7.7.6
   diphosphate(3-) + RNA ⇌ RNA + ribonucleoside triphosphate  (intracellular)
   Genes: MetaCyc_GHX8_357_MONOMER or MetaCyc_GHX8_358_MONOMER or MetaCyc_GHX8_1722_MONOMER

369. MNXR61660_i, EC 3.1.27.1, 3.1.27.5
   RNA + H2O ⇌ a 3' phosphooligonucleotide + nucleoside 3'-phosphate  (intracellular)
   Genes: MetaCyc_GHX8_1137_MONOMER

370. MNXR17217_i, EC 2.7.7.56, 2.7.7.8
   RNA + ribonucleoside diphosphate ⇌ RNA + phosphate  (intracellular)
   Genes: MetaCyc_GHX8_696_MONOMER

371. 2'-Deoxyribonucleoside triphosphate:oxydized-thioredoxin 2'-oxidoreductase (MNXR7456_i), EC 1.17.4.2
   thioredoxin + ribonucleoside triphosphate ⇌ thioredoxin disulfide + H2O + 2'-deoxyribonucleoside triphosphate  (intracellular)
   Genes: MetaCyc_GHX8_1027_MONOMER or MetaCyc_GHX8_1141_MONOMER

372. 2'-Deoxyribonucleoside diphosphate:oxidized-thioredoxin 2'-oxidoreductase (MNXR7457_i), EC 1.17.4.1
   thioredoxin + ribonucleoside diphosphate ⇌ thioredoxin disulfide + H2O + 2'-deoxyribonucleoside diphosphate  (intracellular)
   Genes: MetaCyc_GHX8_1027_MONOMER

373. MNXR64198_i
   thioredoxin ⇌ thioredoxin disulfide + 2 e(-)  (intracellular)

374. MNXR5047_i, EC 3.1.3.2
   H2O + thiamine(1+) monophosphate(2-) ⇌ thiamine(1+) + phosphate  (intracellular)
   Genes: MetaCyc_GHX8_1955_MONOMER

375. MNXR57101_i, EC 2.7.6.2
   H(+) + AMP + Thiamine diphosphate ⇌ ATP + thiamine(1+)  (intracellular)
   Genes: MetaCyc_GHX8_1711_MONOMER

376. MNXR22215_i
   2 Fe(2+) + 2 dioxygen ⇌ 2 Fe(3+) + 2 superoxide  (intracellular)

377. MNXR62621_i
   H(+) + Fe(2+) + hydrogen peroxide ⇌ Fe(3+) + H2O + hydroxyl  (intracellular)

378. MNXR62372_i
   H(+) + 8-oxo-dGTP ⇌ dGTP(3-) + hydroxyl  (intracellular)

379. MNXR62371_i
   H(+) + 8-oxo-GTP ⇌ GTP + hydroxyl  (intracellular)

380. MNXR22261_i, EC 1.4.3.19
   H(+) + 2-iminoacetate + hydrogen peroxide ⇌ glycine + dioxygen  (intracellular)

381. L-threo-3-Phenylserine benzaldehyde-lyase (glycine-forming) (MNXR7162_i), EC 4.1.2.26
   glycine + benzaldehyde ⇌ L-threo-3-phenylserine zwitterion  (intracellular)
   Genes: MetaCyc_GHX8_427_MONOMER

382. MNXR55084_i, EC 1.4.3.-, 1.4.3.16
   H(+) + succinate(2-) + Iminoaspartate ⇌ L-aspartate(1-) + fumarate(2-)  (intracellular)
   Genes: MetaCyc_GHX8_1419_MONOMER

383. MNXR37110_i, EC 6.3.2.17
   ATP + an N10-formyl-tetrahydrofolate + L-glutamate ⇌ ADP + an N10-formyl-tetrahydrofolate + phosphate  (intracellular)
   Genes: MetaCyc_GHX8_418_MONOMER

384. MNXR37935_i, EC 6.3.2.17
   a 5,10-methylene-tetrahydrofolate + ATP + L-glutamate ⇌ a 5,10-methylene-tetrahydrofolate + ADP + phosphate  (intracellular)
   Genes: MetaCyc_GHX8_418_MONOMER

385. MNXR63001_i
   L-glutamate + N-acetylglutaminylglutamine amide ⇌ L-glutamine zwitterion + N-acetylglutaminylglutamine  (intracellular)
   Genes: MetaCyc_GHX8_1534_MONOMER

386. MNXR63000_i
   H(+) + CoA + H2O + N-acetylglutaminylglutamine ⇌ acetyl-CoA(4-) + 2 L-glutamine zwitterion  (intracellular)

387. MNXR22346_i, EC 3.1.2.-
   H2O + 3-[(3aS,4S,5R,7aS)-5-hydroxy-7a-methyl-1-oxo-octahydro-1H-inden-4-yl]-3-oxopropanoyl-CoA ⇌ H(+) + 3-[(3aS,4S,5R,7aS)-5-hydroxy-7a-methyl-1-oxo-octahydro-1H-indene-4-carboxylate + acetyl-CoA(4-)  (intracellular)

388. MNXR20687_i
   acetoacetate + L-3-aminobutanoyl-CoA(3-) ⇌ acetyl-CoA(4-) + (5S)-5-amino-3-oxohexanoic acid zwitterion  (intracellular)
   Genes: MetaCyc_GHX8_968_MONOMER

389. MNXR61995_i, EC 2.3.1.16
   CoA + 3-oxo-fatty acyl-CoA(4-) ⇌ acetyl-CoA(4-) + a 2,3,4-saturated fatty acyl CoA  (intracellular)

390. MNXR61742_i, EC 3.4.11.15, 3.4.11.20, 3.4.11.21, 3.4.11.3, 3.4.11.6, 3.4.18.1, 3.4.21.-, 3.4.21.1, 3.4.21.10, 3.4.21.100, 3.4.21.102, 3.4.21.103, 3.4.21.106, 3.4.21.107, 3.4.21.108, 3.4.21.109, 3.4.21.112, 3.4.21.117, 3.4.21.118, 3.4.21.12, 3.4.21.19, 3.4.21.2, 3.4.21.20, 3.4.21.25, 3.4.21.26, 3.4.21.3, 3.4.21.34, 3.4.21.35, 3.4.21.36, 3.4.21.37, 3.4.21.39, 3.4.21.4, 3.4.21.48, 3.4.21.49, 3.4.21.50, 3.4.21.53, 3.4.21.57, 3.4.21.59, 3.4.21.61, 3.4.21.62, 3.4.21.63, 3.4.21.64, 3.4.21.65, 3.4.21.66, 3.4.21.67, 3.4.21.70, 3.4.21.71, 3.4.21.76, 3.4.21.78, 3.4.21.79, 3.4.21.80, 3.4.21.81, 3.4.21.82, 3.4.21.90, 3.4.21.91, 3.4.21.92, 3.4.21.93, 3.4.21.94, 3.4.21.96, 3.4.21.97, 3.4.21.99, 3.4.22.1, 3.4.22.10, 3.4.22.15, 3.4.22.16, 3.4.22.2, 3.4.22.25, 3.4.22.27, 3.4.22.3, 3.4.22.30, 3.4.22.31, 3.4.22.32, 3.4.22.33, 3.4.22.34, 3.4.22.35, 3.4.22.37, 3.4.22.38, 3.4.22.39, 3.4.22.41, 3.4.22.42, 3.4.22.43, 3.4.22.44, 3.4.22.46, 3.4.22.47, 3.4.22.48, 3.4.22.50, 3.4.22.51, 3.4.22.52, 3.4.22.6, 3.4.22.67, 3.4.22.7, 3.4.22.8, 3.4.23.1, 3.4.23.12, 3.4.23.16, 3.4.23.18, 3.4.23.19, 3.4.23.2, 3.4.23.20, 3.4.23.21, 3.4.23.22, 3.4.23.23, 3.4.23.24, 3.4.23.25, 3.4.23.26, 3.4.23.28, 3.4.23.29, 3.4.23.3, 3.4.23.30, 3.4.23.31, 3.4.23.32, 3.4.23.34, 3.4.23.40, 3.4.23.41, 3.4.23.42, 3.4.23.44, 3.4.23.47, 3.4.23.49, 3.4.23.5, 3.4.24.1, 3.4.24.11, 3.4.24.12, 3.4.24.15, 3.4.24.17, 3.4.24.18, 3.4.24.20, 3.4.24.21, 3.4.24.22, 3.4.24.23, 3.4.24.24, 3.4.24.25, 3.4.24.26, 3.4.24.27, 3.4.24.28, 3.4.24.29, 3.4.24.30, 3.4.24.31, 3.4.24.33, 3.4.24.34, 3.4.24.35, 3.4.24.36, 3.4.24.37, 3.4.24.38, 3.4.24.39, 3.4.24.40, 3.4.24.41, 3.4.24.42, 3.4.24.43, 3.4.24.44, 3.4.24.45, 3.4.24.46, 3.4.24.47, 3.4.24.48, 3.4.24.49, 3.4.24.50, 3.4.24.51, 3.4.24.52, 3.4.24.53, 3.4.24.54, 3.4.24.6, 3.4.24.60, 3.4.24.61, 3.4.24.62, 3.4.24.63, 3.4.24.65, 3.4.24.66, 3.4.24.67, 3.4.24.69, 3.4.24.72, 3.4.24.73, 3.4.24.74, 3.4.24.78, 3.4.24.81, 3.4.24.83, 3.4.24.85, 3.4.25.1, 5.3.4.1
   protein polypeptide chain ⇌ a peptide  (intracellular)
   Genes: MetaCyc_GHX8_567_MONOMER or MetaCyc_GHX8_542_MONOMER or MetaCyc_GHX8_660_MONOMER or MetaCyc_GHX8_910_MONOMER or MetaCyc_GHX8_151_MONOMER or MetaCyc_GHX8_688_MONOMER

391. MNXR61757_i, EC 3.4.14.5
   H2O + polypeptide ⇌ a peptide + dipeptide  (intracellular)
   Genes: MetaCyc_GHX8_455_MONOMER or MetaCyc_GHX8_1230_MONOMER

392. MNXR61746_i, EC 3.4.11.4
   H2O + tripeptide ⇌ an L-amino acid + dipeptide  (intracellular)
   Genes: MetaCyc_GHX8_402_MONOMER

393. MNXR61741_i, EC 3.4.11.-, 3.4.11.13, 3.4.11.22, 3.4.11.23
   H2O + protein polypeptide chain ⇌ an L-amino acid + a peptide  (intracellular)
   Genes: MetaCyc_GHX8_1448_MONOMER

394. MNXR61739_i, EC 3.4.11.1, 3.4.11.14, 3.4.11.16, 3.4.11.9, 3.4.16.5, 3.4.17.1, 3.4.17.18, 3.4.17.19
   H2O + a peptide ⇌ an L-amino acid + a peptide  (intracellular)
   Genes: MetaCyc_GHX8_1448_MONOMER

395. MNXR61756_i, EC 3.4.14.2, 3.4.14.4, 3.4.15.1, 3.4.15.4, 3.4.15.5
   H2O + oligopeptide ⇌ a peptide + dipeptide  (intracellular)
   Genes: MetaCyc_GHX8_693_MONOMER or MetaCyc_GHX8_1617_MONOMER

396. MNXR61806_i, EC 3.4.24.32, 3.5.1.28
   H2O + peptidoglycan ⇌ N-acetylmuramate + a peptide  (intracellular)
   Genes: MetaCyc_GHX8_71_MONOMER or MetaCyc_GHX8_950_MONOMER or MetaCyc_GHX8_1836_MONOMER

397. MNXR61786_i, EC 3.4.21.89
   H2O + a peptide with a leader sequence ⇌ a leader sequence + a peptide  (intracellular)
   Genes: MetaCyc_GHX8_1803_MONOMER

398. MNXR61805_i, EC 3.4.24.3, 3.4.24.7
   a peptide ⇌ a collagen  (intracellular)
   Genes: MetaCyc_GHX8_1391_MONOMER

399. MNXR61807_i, EC 3.4.24.-, 3.4.24.55, 3.4.24.76, 3.4.24.77
   H2O + protein polypeptide chain ⇌ a peptide  (intracellular)
   Genes: MetaCyc_GHX8_688_MONOMER

400. MNXR61783_i, EC 3.4.21.83, 3.4.24.16, 3.4.24.70
   oligopeptide ⇌ a peptide  (intracellular)
   Genes: MetaCyc_GHX8_688_MONOMER

401. MNXR32575_i, EC 4.2.1.75
   H2O + uroporphyrinogen III(8-) ⇌ hydroxymethylbilane  (intracellular)
   Genes: MetaCyc_GHX8_190_MONOMER

402. MNXR55516_i, EC 1.1.5.3, 1.1.99.5
   Ubiquinone-8 + sn-glycerol 3-phosphate(2-) ⇌ ubiquinol-8 + glycerone phosphate  (intracellular)
   Genes: MetaCyc_GHX8_1238_MONOMER

403. MNXR49865_i, EC 1.1.5.3
   glycerone phosphate + an electron-transfer-related quinol ⇌ an electron-transfer-related quinone + sn-glycerol 3-phosphate(2-)  (intracellular)
   Genes: MetaCyc_GHX8_1238_MONOMER

404. MNXR49244_i, EC 1.1.5.-
   pyruvate + an electron-transfer-related quinol ⇌ an electron-transfer-related quinone + (R)-lactate  (intracellular)

405. MNXR63856_i
   sn-glycerol 1-phosphate(2-) + a diacylglycerol prolipoprotein ⇌ a prolipoprotein + sn-glycerol 3-phosphate(2-)  (intracellular)
   Genes: MetaCyc_GHX8_737_MONOMER

406. MNXR22800_i
   2 a biotinylated [BCCP monomer] ⇌ a biotinylated [BCCP dimer]  (intracellular)

407. R07465 (MNXR17319_i)
   2-iminoacetate + C15815 + L-tyrosine zwitterion ⇌ 4-methyl-5-(2-phosphonatooxyethyl)thiazole(2-)  (intracellular)
   Genes: PG2108

408. R07464 (MNXR17318_i)
   4-methyl-5-(2-phosphonatooxyethyl)thiazole(2-) ⇌ C15815 + 1-deoxy-D-xylulose 5-phosphate(2-) + L-tyrosine zwitterion  (intracellular)
   Genes: PG2108 or PG2107

409. MNXR14429_i, EC 3.1.3.2, 3.6.1.29, 3.6.1.5
   H(+) + 2 H(+) + UMP(2-) + 2 phosphate ⇌ UTP (3-) + 2 H2O  (intracellular)

410. MNXR9881_i, EC 3.6.1.5
   2 H2O + CTP(3-) ⇌ H(+) + 2 H(+) + CMP + 2 phosphate  (intracellular)

411. MNXR22911_i, EC 4.2.1.119
   H2O + a trans-2-enoyl-CoA ⇌ a (3R)-3-hydroxyacyl-CoA  (intracellular)
   Genes: MetaCyc_GHX8_979_MONOMER

412. MNXR22956_i, EC 4.2.1.17
   a cis-2-enoyl-CoA + H2O ⇌ a (3R)-3-hydroxyacyl-CoA  (intracellular)
   Genes: MetaCyc_GHX8_979_MONOMER

413. MNXR20332_i, EC 5.3.3.8
   a cis-3-enoyl-CoA ⇌ a trans-2-enoyl-CoA  (intracellular)
   Genes: MetaCyc_GHX8_980_MONOMER

414. MNXR61623_i, EC 2.8.3.9
   acetoacetate + butanoyl-CoA ⇌ butyrate + acetoacetyl-CoA  (intracellular)
   Genes: MetaCyc_GHX8_966_MONOMER

415. R09093 (MNXR18591_i)
   (6R)-5,10-methylenetetrahydrofolate + H2O ⇌ formaldehyde + (6S)-5,6,7,8-tetrahydrofolate  (intracellular)

416. MNXR62026_i, EC 2.1.2.9
   (6S)-5,6,7,8-tetrahydrofolate + N-formylmethionyl-tRNA(fMet) ⇌ 10-formyltetrahydrofolate(2-) + L-methionyl-tRNA(fMet)  (intracellular)
   Genes: MetaCyc_GHX8_1821_MONOMER

417. MNXR62348_i, EC 3.4.16.4
   a peptidoglycan dimer (meso-diaminopimelate containing) + 2 H2O ⇌ a peptidoglycan with D,D cross-links (meso-diaminopimelate containing) + 2 D-alanine zwitterion + Undecaprenyl diphosphate  (intracellular)
   Genes: MetaCyc_GHX8_1281_MONOMER

418. UDP-N-acetylmuramoyl-L-alanyl-D-glutamyl-6-carboxy-L-lysyl-D-alanyl-D-alanine carboxypeptidase (MNXR60968_i), EC 3.4.17.8
   D-alanine zwitterion + UDP-N-acetylmuramoyl-L-alanyl-D-glutamyl-meso-2,6-diaminoheptanedioate-D-alanine(4-) ⇌ UDP-N-acetylmuramoyl-L-alanyl-D-glutamyl-6-carboxy-L-lysyl-D-alanyl-D-alanine + H2O  (intracellular)
   Genes: MetaCyc_GHX8_1281_MONOMER